Path2Models BMID000000140218: beta-Alanine metabolism
Organism: Pseudomonas stutzeri (strain ATCC 17588 / DSM 5190 / CCUG 11256 / JCM 5965 / LMG 11199 / NCIMB 11358 / Stanier 221)
10 reactions and 13 genes.
The model assigns no subsystems; reactions are grouped by the KEGG pathway of their KEGG reaction, so a group may be only a fragment of its pathway. Arrows are two-way because the pipeline did not curate directions.

1. 4-aminobutanal:NAD+ 1-oxidoreductase (MNXR337_i), EC 1.2.1.-, 1.2.1.19, 1.2.1.3
   H2O + 4-ammoniobutanal + NAD(+) ⇌ 2 H(+) + NADH(2-) + 4-aminobutanoate  (intracellular)
   Genes: PSTAB_0055 or PSTAB_1965 or PSTAB_3643

2. 3-Oxopropanoate:NAD+ oxidoreductase (decarboxylating, CoA-acetylating) (MNXR3607_i), EC 1.2.1.-, 1.2.1.18, 1.2.1.27
   CoA + 3-oxopropanoate + NAD(+) ⇌ NADH(2-) + CO(2) + acetyl-CoA(4-)  (intracellular)
   Genes: PSTAB_0531 or PSTAB_1821

3. 3-Oxopropanoate:NADP+ oxidoreductase (decarboxylating, CoA-acetylating) (MNXR5704_i), EC 1.2.1.-, 1.2.1.18
   CO(2) + acetyl-CoA(4-) + NADPH ⇌ CoA + 3-oxopropanoate + NADP(+)  (intracellular)
   Genes: PSTAB_0531 or PSTAB_1821

4. L-Alanine:3-oxopropanoate aminotransferase (MNXR738_i), EC 2.6.1.18
   3-oxopropanoate + L-alanine zwitterion ⇌ beta-alanine zwitterion + pyruvate  (intracellular)
   Genes: PSTAB_0054

5. (R)-Pantoate:beta-alanine ligase (AMP-forming) (MNXR4088_i), EC 6.3.2.1
   H(+) + diphosphate(3-) + AMP + (R)-pantothenate ⇌ beta-alanine zwitterion + ATP + (R)-pantoate  (intracellular)
   Genes: PSTAB_3344

6. L-aspartate 1-carboxy-lyase (beta-alanine-forming) (MNXR855_i), EC 4.1.1.11, 4.1.1.15
   H(+) + L-aspartate(1-) ⇌ CO(2) + beta-alanine zwitterion  (intracellular)
   Genes: PSTAB_3345

7. 3-aminopropanal:NAD+ oxidoreductase (MNXR938_i), EC 1.2.1.-, 1.2.1.19, 1.2.1.3, 1.2.1.5, 1.2.1.8
   H2O + 3-ammoniopropanal + NAD(+) ⇌ 2 H(+) + NADH(2-) + beta-alanine zwitterion  (intracellular)
   Genes: PSTAB_1965 or PSTAB_3643

8. beta-alanine:2-oxoglutarate aminotransferase (MNXR32735_i), EC 2.6.1.19, 2.6.1.55
   3-oxopropanoate + L-glutamate ⇌ beta-alanine zwitterion + 2-oxoglutarate  (intracellular)
   Genes: PSTAB_0054

9. S-adenosylmethioninamine:spermidine 3-aminopropyltransferase (MNXR4895_i), EC 2.5.1.16, 2.5.1.22
   H(+) + 5'-S-methyl-5'-thioadenosine + spermine(4+) ⇌ spermidine(3+) + S-adenosylmethioninaminium  (intracellular)
   Genes: PSTAB_2323

10. 3-Hydroxypropionyl-CoA hydro-lyase (MNXR4458_i), EC 4.2.1.116, 4.2.1.17
   H2O + acryloyl-CoA(4-) ⇌ 3-hydroxypropanoyl-CoA(4-)  (intracellular)
   Genes: PSTAB_1558 or PSTAB_1620 or PSTAB_1820 or PSTAB_2134

Genes: PSTAB_0055, PSTAB_1965, PSTAB_3643, PSTAB_2323, PSTAB_1558, PSTAB_1620, PSTAB_1820, PSTAB_2134, PSTAB_0531, PSTAB_1821, PSTAB_0054, PSTAB_3344, PSTAB_3345